Glycerolipid metabolism in Sutterella sp. KLE1602
Subsystem of 1574262.0 (lanl/friendlyNets), a genome-scale metabolic model of Sutterella sp. KLE1602. It holds 4 reactions and 4 genes.
The model file names no subsystems; reactions are grouped by the subsystem or pathway that their identifiers have in BiGG, VMH, KEGG or MetaCyc, so a group may be only a fragment of its pathway.

reaction | equation | compartment | EC | gene rule | PMID
rxn00762_c0: glycerol:NAD+ 2-oxidoreductase | NAD + Glycerol ⇌ Glycerone + NADH + H+ | cytosol | 1.1.1.6 | WP_062331031.1 | -
rxn00615_c0: ATP:glycerol 3-phosphotransferase | ATP + Glycerol → ADP + H+ + Glycerol-3-phosphate | cytosol | 2.7.1.30 | WP_062333516.1 | -
rxn00763_c0: Glycerol:NAD+ oxidoreductase | NAD + Glycerol ⇌ NADH + H+ + D-Glyceraldehyde | cytosol | 1.1.1.-, 1.1.1.1, 1.1.1.21 | WP_062332589.1 | -
rxn01286_c0: D-Glyceraldehyde:NAD+ oxidoreductase | H2O + NAD + D-Glyceraldehyde → NADH + 2 H+ + Glycerate | cytosol | 1.2.1.3 | WP_062334575.1 | -

Genes: WP_062331031.1, WP_062333516.1, WP_062332589.1, WP_062334575.1